One subsystem of Path2Models BMID000000140683, a genome-scale metabolic model of Gordonia polyisoprenivorans (strain DSM 44266 / VH2): 27 reactions and 31 genes.
The model assigns no subsystems; reactions are grouped by the KEGG pathway of their KEGG reaction, so a group may be only a fragment of its pathway. Arrows are two-way because the pipeline did not curate directions.

reaction | equation | compartment | EC | gene rule | PMID
5,10-methylenetetrahydrofolate,NADPH:dUMP C-methyltransferase | H(+) + (6R)-5,10-methylenetetrahydrofolate + dUMP + NADPH <-> dTMP + NADP(+) + (6S)-5,6,7,8-tetrahydrofolate | intracellular | 2.1.1.148 | thyX [GPOL_c20830] or MetaCyc_GJWY_2080_MONOMER | -
5,10-Methylenetetrahydrofolate:dUMP C-methyltransferase | (6R)-5,10-methylenetetrahydrofolate + dUMP <-> dTMP + dihydrofolate(2-) | intracellular | 2.1.1.45 | GPOL_RS10350 [GPOL_c20690] or MetaCyc_GJWY_2066_MONOMER | -
5,6,7,8-tetrahydrofolate:NAD+ oxidoreductase | H(+) + NADH(2-) + dihydrofolate(2-) <-> (6S)-5,6,7,8-tetrahydrofolate + NAD(+) | intracellular | 1.5.1.3 | GPOL_RS10355 [GPOL_c20700] | -
dihydrofolate:NAD+ oxidoreductase | H(+) + NADH(2-) + folate <-> dihydrofolate(2-) + NAD(+) | intracellular | 1.5.1.3 | GPOL_RS10355 [GPOL_c20700] | -
5,6,7,8-tetrahydrofolate:NADP+ oxidoreductase | H(+) + dihydrofolate(2-) + NADPH <-> NADP(+) + (6S)-5,6,7,8-tetrahydrofolate | intracellular | 1.5.1.3 | GPOL_RS10355 [GPOL_c20700] or MetaCyc_GJWY_2067_MONOMER | -
dihydrofolate:NADP+ oxidoreductase | H(+) + NADPH + folate <-> dihydrofolate(2-) + NADP(+) | intracellular | 1.5.1.3 | GPOL_RS10355 [GPOL_c20700] | -
5-methyltetrahydrofolate:NADP+ oxidoreductase | H(+) + (6R)-5,10-methylenetetrahydrofolate + NADPH <-> 5-methyltetrahydrofolate(2-) + NADP(+) | intracellular | 1.5.1.20, 1.7.99.5 | GPOL_RS14005 [GPOL_c27900] | -
5-Methyltetrahydrofolate:L-homocysteine S-methyltransferase | L-methionine zwitterion + (6S)-5,6,7,8-tetrahydrofolate <-> homocysteine zwitterion + 5-methyltetrahydrofolate(2-) | intracellular | 2.1.1.13, 2.1.1.14 | metH [GPOL_c23820] or GPOL_RS08565 [GPOL_c17160] or metE [GPOL_c17170] or MetaCyc_GJWY_2378_MONOMER | -
5-methyltetrahydrofolate:NAD+ oxidoreductase | H(+) + NADH(2-) + (6R)-5,10-methylenetetrahydrofolate <-> 5-methyltetrahydrofolate(2-) + NAD(+) | intracellular | 1.5.1.20 | GPOL_RS14005 [GPOL_c27900] or MetaCyc_GJWY_2783_MONOMER | -
5-methyltetrahydrofolate:ferredoxin oxidoreductase | 2 H(+) + 2 reduced ferredoxin + (6R)-5,10-methylenetetrahydrofolate <-> 2 oxidized ferredoxin + 5-methyltetrahydrofolate(2-) | intracellular | 1.5.7.1 | GPOL_RS14005 [GPOL_c27900] | -
Trimethylsulfonium:tetrahydrofolate N-methyltransferase | H(+) + 5-methyltetrahydrofolate(2-) + dimethyl sulfide <-> trimethylsulfonium + (6S)-5,6,7,8-tetrahydrofolate | intracellular | 2.1.1.19 | - | -
10-Formyltetrahydrofolate:5'-phosphoribosylglycinamide formyltransferase | H(+) + N(2)-formyl-N(1)-(5-phospho-D-ribosyl)glycinamide(2-) + (6S)-5,6,7,8-tetrahydrofolate <-> 10-formyltetrahydrofolate(2-) + N(1)-(5-phospho-D-ribosyl)glycinamide(1-) | intracellular | 2.1.2.2 | purN [GPOL_c12050] or purH [GPOL_c12060] or MetaCyc_GJWY_1204_MONOMER | -
10-Formyltetrahydrofolate:5'-phosphoribosyl-5-amino-4-imidazolecarboxamide formyltransferase | 10-formyltetrahydrofolate(2-) + 5-amino-1-(5-phospho-D-ribosyl)imidazole-4-carboxamide(2-) <-> 5-formamido-1-(5-phospho-D-ribosyl)imidazole-4-carboxamide(2-) + (6S)-5,6,7,8-tetrahydrofolate | intracellular | 2.1.2.3 | purH [GPOL_c12060] or purN [GPOL_c12050] or MetaCyc_GJWY_1205_MONOMER | -
5,10-Methylenetetrahydrofolate:glycine hydroxymethyltransferase | (6R)-5,10-methylenetetrahydrofolate + H2O + glycine <-> L-serine + (6S)-5,6,7,8-tetrahydrofolate | intracellular | 2.1.2.1 | glyA [GPOL_c15480] or GPOL_RS08995 [GPOL_c18010] or gcvT [GPOL_c28310] or MetaCyc_GJWY_1545_MONOMER or MetaCyc_GJWY_1798_MONOMER | -
S-aminomethyldihydrolipoylprotein:(6S)-tetrahydrofolate aminomethyltransferase (ammonia-forming) | NH4(+) + dihydrolipoylprotein + (6R)-5,10-methylenetetrahydrofolate <-> (6S)-5,6,7,8-tetrahydrofolate + S(8)-aminomethyldihydrolipoylprotein | intracellular | 2.1.2.10 | gcvT [GPOL_c28310] or glyA [GPOL_c15480] or GPOL_RS08995 [GPOL_c18010] | -
10-Formyltetrahydrofolate amidohydrolase | H2O + 10-formyltetrahydrofolate(2-) <-> H(+) + formate + (6S)-5,6,7,8-tetrahydrofolate | intracellular | 3.5.1.10 | purU [GPOL_c02710] or purU [GPOL_c09700] or MetaCyc_GJWY_271_MONOMER or MetaCyc_GJWY_969_MONOMER | -
Formate:tetrahydrofolate ligase (ADP-forming) | ATP + formate + (6S)-5,6,7,8-tetrahydrofolate <-> 10-formyltetrahydrofolate(2-) + ADP + phosphate | intracellular | 3.5.4.9, 6.3.4.3 | purN [GPOL_c12050] or purH [GPOL_c12060] or MetaCyc_GJWY_1635_MONOMER | -
5,10-Methenyltetrahydrofolate 5-hydrolase (decyclizing) | H2O + (6R)-5,10-methenyltetrahydrofolate <-> H(+) + 10-formyltetrahydrofolate(2-) | intracellular | 3.5.4.9, 6.3.4.3 | GPOL_RS08185 [GPOL_c16380] or GPOL_RS14405 [GPOL_c28720] or MetaCyc_GJWY_1635_MONOMER | -
10-Formyltetrahydrofolate:L-methionyl-tRNA N-formyltransferase | (6S)-5,6,7,8-tetrahydrofolate + N-formylmethionyl-tRNA(fMet) <-> 10-formyltetrahydrofolate(2-) + Met-tRNA(Met) | intracellular | 2.1.2.9 | GPOL_RS03105 [GPOL_c06230] or fmt [GPOL_c22570] | -
R04326 | H2O + N(1)-(5-phospho-D-ribosyl)glycinamide(1-) + (6R)-5,10-methenyltetrahydrofolate <-> 2 H(+) + N(2)-formyl-N(1)-(5-phospho-D-ribosyl)glycinamide(2-) + (6S)-5,6,7,8-tetrahydrofolate | intracellular | 2.1.2.2 | purN [GPOL_c12050] | -
5,6,7,8-tetrahydrofolate:NAD+ oxidoreductase | 2 H(+) + 2 NADH(2-) + folate <-> (6S)-5,6,7,8-tetrahydrofolate + 2 NAD(+) | intracellular | 1.5.1.3 | GPOL_RS10355 [GPOL_c20700] | -
5,10-methylenetetrahydrofolate:NAD+ oxidoreductase | (6R)-5,10-methylenetetrahydrofolate + NAD(+) <-> NADH(2-) + (6R)-5,10-methenyltetrahydrofolate | intracellular | 1.5.1.15, 1.5.1.5 | GPOL_RS08185 [GPOL_c16380] or GPOL_RS14405 [GPOL_c28720] or MetaCyc_GJWY_1635_MONOMER | -
5,10-methylenetetrahydrofolate:NADP+ oxidoreductase | (6R)-5,10-methylenetetrahydrofolate + NADP(+) <-> (6R)-5,10-methenyltetrahydrofolate + NADPH | intracellular | 1.5.1.5 | GPOL_RS08185 [GPOL_c16380] or GPOL_RS14405 [GPOL_c28720] or MetaCyc_GJWY_1635_MONOMER or MetaCyc_GJWY_2865_MONOMER | -
5-Formyltetrahydrofolate cyclo-ligase (ADP-forming) | H(+) + ATP + 5-Formyltetrahydrofolate <-> H(+) + (6R)-5,10-methenyltetrahydrofolate + ADP + phosphate | intracellular | 6.3.3.2 | GPOL_RS06220 [GPOL_c12490] | -
S-Aminomethyldihydrolipoylprotein:(6S)-tetrahydrofolate aminomethyltransferase (ammonia-forming) | H2O + (6R)-5,10-methenyltetrahydrofolate <-> H(+) + 5-Formyltetrahydrofolate | intracellular | 2.1.2.10 | gcvT [GPOL_c28310] | -
5,6,7,8-tetrahydrofolate:NADP+ oxidoreductase | 2 H(+) + 2 NADPH + folate <-> 2 NADP(+) + (6S)-5,6,7,8-tetrahydrofolate | intracellular | 1.5.1.3 | GPOL_RS10355 [GPOL_c20700] | -
5,10-Methylenetetrahydrofolate:D-alanine 2-hydroxymethyltransferase | D-alanine zwitterion + (6R)-5,10-methylenetetrahydrofolate + H2O <-> 2-methylserine zwitterion + (6S)-5,6,7,8-tetrahydrofolate | intracellular | 2.1.2.7 | glyA [GPOL_c15480] or GPOL_RS08995 [GPOL_c18010] or gcvT [GPOL_c28310] | -

Genes: purN, purH, MetaCyc_GJWY_1204_MONOMER, MetaCyc_GJWY_1205_MONOMER, thyX, MetaCyc_GJWY_2080_MONOMER, GPOL_RS10350, MetaCyc_GJWY_2066_MONOMER, glyA, GPOL_RS08995, gcvT, MetaCyc_GJWY_1545_MONOMER, MetaCyc_GJWY_1798_MONOMER, metH, GPOL_RS08565, metE, MetaCyc_GJWY_2378_MONOMER, purU, MetaCyc_GJWY_271_MONOMER, MetaCyc_GJWY_969_MONOMER, GPOL_RS10355, MetaCyc_GJWY_2067_MONOMER, GPOL_RS14005, MetaCyc_GJWY_2783_MONOMER, GPOL_RS08185, GPOL_RS14405, MetaCyc_GJWY_1635_MONOMER, MetaCyc_GJWY_2865_MONOMER, GPOL_RS06220, GPOL_RS03105, fmt

Subsystem: One carbon pool by folate